output_orthofinder_from_HS (PaulineGHG/aucomana): superpathway of adenosylcobalamin salvage from cobinamide I
Organism: an organism or community that the file does not name
5 reactions and 4 genes.

1. cobinamide kinase/cobinamide phosphate guanyltransferase (COBINAMIDEKIN-RXN)
   adenosylcobinamide + ATP -> H+ + adenosyl-cobinamide phosphate + ADP  (cytosol)
   Genes: SF2061

2. cobinamide kinase/cobinamide phosphate guanyltransferase (COBINPGUANYLYLTRANS-RXN)
   H+ + adenosyl-cobinamide phosphate + GTP -> adenosylcobinamide-GDP + diphosphate  (cytosol)
   Genes: SF2061

3. cobalamin 5'-phosphate synthase (COBALAMIN5PSYN-RXN)
   adenosylcobinamide-GDP + α-ribazole 5'-phosphate -> adenosylcobalamin 5'-phosphate + GMP + H+  (cytosol)
   Genes: SF2060

4. alpha-ribazole phosphatase (RXN-8770)
   adenosylcobalamin 5'-phosphate + H2O -> adenosylcobalamin + phosphate  (cytosol)
   Genes: SF0643

5. nicotinate-nucleotide--dimethylbenzimidazole phosphoribosyltransferase (DMBPPRIBOSYLTRANS-RXN)
   β-nicotinate D-ribonucleotide + 5,6-dimethylbenzimidazole -> α-ribazole 5'-phosphate + nicotinate + H+  (cytosol)
   Genes: SF2059

Genes: SF2060, SF2061, SF2059, SF0643